Microbial metabolism in diverse environments - Sphingorhabdus lacus (part 1 of 2)
KEGG pathway slaa01120
Organism: Sphingorhabdus lacus (Prokaryotes > Bacteria > Alphaproteobacteria > Sphingorhabdus)
Derived from the reference map by orthology, which does not show that the pathway is active here.
Only part of this genome's gene assignments is listed here.
Class: Pathway map

Pentose phosphate pathway (Pentose phosphate cycle) (module M00004, complete in this genome)
(1) beta-D-Glucose 6-phosphate <=> D-Glucono-1,5-lactone 6-phosphate. beta-D-Glucose 6-phosphate + NADP+ <=> D-Glucono-1,5-lactone 6-phosphate + NADPH + H+ (R02736, EC 1.1.1.363, 1.1.1.49). Catalysed by glucose-6-phosphate 1-dehydrogenase: zwf (EUU25_02550). Alternatively: beta-D-Glucose 6-phosphate + NAD+ <=> D-Glucono-1,5-lactone 6-phosphate + NADH + H+ (R10907, EC 1.1.1.363). Catalysed by glucose-6-phosphate 1-dehydrogenase: zwf.
(2) D-Glucono-1,5-lactone 6-phosphate <=> 6-Phospho-D-gluconate. D-Glucono-1,5-lactone 6-phosphate + H2O <=> 6-Phospho-D-gluconate (R02035, EC 3.1.1.31). Catalysed by 6-phosphogluconolactonase: pgl (EUU25_02570).
(3) 6-Phospho-D-gluconate <=> D-Ribulose 5-phosphate. 6-Phospho-D-gluconate + NADP+ <=> D-Ribulose 5-phosphate + CO2 + NADPH + H+ (R01528, EC 1.1.1.44). Catalysed by 6-phosphogluconate dehydrogenase: gnd (EUU25_06210). Alternatively: 6-Phospho-D-gluconate + NAD+ <=> D-Ribulose 5-phosphate + CO2 + NADH + H+ (R10221, EC 1.1.1.343). Catalysed by 6-phosphogluconate dehydrogenase: gnd.
(4) D-Ribulose 5-phosphate <=> D-Xylulose 5-phosphate (R01529, EC 5.1.3.1). Catalysed by ribulose-phosphate 3-epimerase: EUU25_13060.
(5) From the product of step 3: D-Ribulose 5-phosphate <=> D-Ribose 5-phosphate. D-Ribose 5-phosphate <=> D-Ribulose 5-phosphate (R01056, EC 5.3.1.6). Catalysed by ribose 5-phosphate isomerase B: rpiB (EUU25_05900).
(6) D-Ribose 5-phosphate + D-Xylulose 5-phosphate <=> Sedoheptulose 7-phosphate + D-Glyceraldehyde 3-phosphate. Sedoheptulose 7-phosphate + D-Glyceraldehyde 3-phosphate <=> D-Ribose 5-phosphate + D-Xylulose 5-phosphate (R01641, EC 2.2.1.1). Catalysed by transketolase: tkt (EUU25_04395).
(7) Sedoheptulose 7-phosphate + D-Glyceraldehyde 3-phosphate <=> D-Erythrose 4-phosphate + D-Fructose 6-phosphate (R08575, EC 2.2.1.2). Catalysed by transaldolase: EUU25_00005, fsa (EUU25_09900), fsa (EUU25_16420).
(8) D-Erythrose 4-phosphate + D-Xylulose 5-phosphate <=> D-Fructose 6-phosphate + D-Glyceraldehyde 3-phosphate. D-Fructose 6-phosphate + D-Glyceraldehyde 3-phosphate <=> D-Erythrose 4-phosphate + D-Xylulose 5-phosphate (R01067, EC 2.2.1.1). Catalysed by transketolase: tkt.
(9) D-Fructose 6-phosphate <=> alpha-D-Glucose 6-phosphate. alpha-D-Glucose 6-phosphate <=> D-Fructose 6-phosphate (R13199, EC 5.3.1.9). Catalysed by glucose-6-phosphate isomerase: EUU25_04005.
(10) alpha-D-Glucose 6-phosphate <=> beta-D-Glucose 6-phosphate (R02739, EC 5.3.1.9). Catalysed by glucose-6-phosphate isomerase: EUU25_04005.

Entner-Doudoroff pathway, glucose-6P => glyceraldehyde-3P + pyruvate (module M00008, complete in this genome)
(1) beta-D-Glucose 6-phosphate <=> D-Glucono-1,5-lactone 6-phosphate. Reaction R02736 (zwf), as in step 1 of module M00004.
(2) D-Glucono-1,5-lactone 6-phosphate <=> 6-Phospho-D-gluconate. Reaction R02035 (pgl), as in step 2 of module M00004.
(3) 6-Phospho-D-gluconate <=> 2-Dehydro-3-deoxy-6-phospho-D-gluconate. 6-Phospho-D-gluconate <=> 2-Dehydro-3-deoxy-6-phospho-D-gluconate + H2O (R02036, EC 4.2.1.12). Catalysed by phosphogluconate dehydratase: EUU25_02555.
(4) 2-Dehydro-3-deoxy-6-phospho-D-gluconate <=> D-Glyceraldehyde 3-phosphate + Pyruvate (R05605, EC 4.1.2.14). Catalysed by 2-dehydro-3-deoxyphosphogluconate aldolase / (4S)-4-hydroxy-2-oxoglutarate aldolase: eda (EUU25_02565).

CAM (Crassulacean acid metabolism), dark (module M00168, complete in this genome)
(1) Phosphoenolpyruvate + CO2 <=> Oxaloacetate. Orthophosphate + Oxaloacetate <=> H2O + Phosphoenolpyruvate + CO2 (R00345, EC 4.1.1.31). Catalysed by phosphoenolpyruvate carboxylase: EUU25_12290.
(2) Oxaloacetate <=> (S)-Malate. (S)-Malate + NAD+ <=> Oxaloacetate + NADH + H+ (R00342, EC 1.1.1.37). Catalysed by malate dehydrogenase: mdh (EUU25_12490).

CAM (Crassulacean acid metabolism), light (module M00169, complete in this genome)
(1) (S)-Malate <=> Pyruvate + CO2. (S)-Malate + NADP+ <=> Pyruvate + CO2 + NADPH + H+ (R00216, EC 1.1.1.40). Catalysed by malate dehydrogenase (oxaloacetate-decarboxylating)(NADP+): EUU25_12790.
(2) Pyruvate <=> Phosphoenolpyruvate. ATP + Pyruvate + Orthophosphate <=> AMP + Phosphoenolpyruvate + Diphosphate (R00206, EC 2.7.9.1). Catalysed by pyruvate, orthophosphate dikinase: EUU25_08195.

Reductive pentose phosphate cycle (Calvin cycle) (module M00165, partly present)
(1) CO2 + D-Ribulose 1,5-bisphosphate <=> 3-Phospho-D-glycerate. Reaction R00024.
(2) 3-Phospho-D-glycerate <=> 3-Phospho-D-glyceroyl phosphate. ATP + 3-Phospho-D-glycerate <=> ADP + 3-Phospho-D-glyceroyl phosphate (R01512, EC 2.7.2.3). Catalysed by phosphoglycerate kinase: EUU25_04385.
(3) 3-Phospho-D-glyceroyl phosphate <=> D-Glyceraldehyde 3-phosphate. D-Glyceraldehyde 3-phosphate + Orthophosphate + NAD+ <=> 3-Phospho-D-glyceroyl phosphate + NADH + H+ (R01061, EC 1.2.1.12). Catalysed by glyceraldehyde 3-phosphate dehydrogenase (phosphorylating): gap (EUU25_04390).
(4) D-Glyceraldehyde 3-phosphate <=> Glycerone phosphate (R01015, EC 5.3.1.1). Catalysed by triosephosphate isomerase (TIM): EUU25_04180.
(5) D-Glyceraldehyde 3-phosphate + Glycerone phosphate <=> D-Fructose 1,6-bisphosphate. D-Fructose 1,6-bisphosphate <=> Glycerone phosphate + D-Glyceraldehyde 3-phosphate (R01068, EC 4.1.2.13). Catalysed by fructose-bisphosphate aldolase, class I: EUU25_04380.
(6) D-Fructose 1,6-bisphosphate <=> D-Fructose 6-phosphate. D-Fructose 1,6-bisphosphate + H2O <=> D-Fructose 6-phosphate + Orthophosphate (R00762, EC 3.1.3.11). Catalysed by fructose-1,6-bisphosphatase II / sedoheptulose-1,7-bisphosphatase: glpX (EUU25_11970).
(7) D-Fructose 6-phosphate + D-Glyceraldehyde 3-phosphate <=> D-Erythrose 4-phosphate + D-Xylulose 5-phosphate. Reaction R01067 (tkt), as in step 8 of module M00004.
(8) D-Erythrose 4-phosphate + Glycerone phosphate <=> Sedoheptulose 1,7-bisphosphate. Sedoheptulose 1,7-bisphosphate <=> Glycerone phosphate + D-Erythrose 4-phosphate (R01829, EC 4.1.2.13). Catalysed by fructose-bisphosphate aldolase, class I: EUU25_04380.
(9) From the product of step 7: D-Erythrose 4-phosphate + D-Fructose 6-phosphate <=> Sedoheptulose 7-phosphate + D-Glyceraldehyde 3-phosphate. Reaction R08575 (EUU25_00005, fsa), as in step 7 of module M00004.
(10) From the product of step 8: Sedoheptulose 1,7-bisphosphate <=> Sedoheptulose 7-phosphate. Sedoheptulose 1,7-bisphosphate + H2O <=> Sedoheptulose 7-phosphate + Orthophosphate (R01845, EC 3.1.3.11, 3.1.3.37). Catalysed by fructose-1,6-bisphosphatase II / sedoheptulose-1,7-bisphosphatase: glpX.
(11) Sedoheptulose 7-phosphate + D-Glyceraldehyde 3-phosphate <=> D-Ribose 5-phosphate + D-Xylulose 5-phosphate. Reaction R01641 (tkt), as in step 6 of module M00004.
(12) D-Ribose 5-phosphate <=> D-Ribulose 5-phosphate. Reaction R01056 (rpiB), as in step 5 of module M00004.
(13) From the product of step 11: D-Xylulose 5-phosphate <=> D-Ribulose 5-phosphate. Reaction R01529 (EUU25_13060), as in step 4 of module M00004.
(14) D-Ribulose 5-phosphate <=> D-Ribulose 1,5-bisphosphate. Reaction R01523.

Reductive citrate cycle (Arnon-Buchanan cycle) (module M00173, partly present)
(1) Acetyl-CoA <=> Pyruvate. 2 Reduced ferredoxin + Acetyl-CoA + CO2 + 2 H+ <=> 2 Oxidized ferredoxin + Pyruvate + CoA (R01196, EC 1.2.7.11). Catalysed by 2-oxoglutarate/2-oxoacid ferredoxin oxidoreductase subunit alpha: EUU25_05570; 2-oxoglutarate/2-oxoacid ferredoxin oxidoreductase subunit beta: EUU25_05565.
(2) Pyruvate <=> Phosphoenolpyruvate. Reaction R00206 (EUU25_08195), as in step 2 of module M00169.
(3) Phosphoenolpyruvate <=> Oxaloacetate. Reaction R00345 (EUU25_12290), as in step 1 of module M00168.
(4) Oxaloacetate <=> (S)-Malate. Reaction R00342 (mdh), as in step 2 of module M00168.
(5) (S)-Malate <=> Fumarate. (S)-Malate <=> Fumarate + H2O (R01082, EC 4.2.1.2). Catalysed by fumarate hydratase, class I: EUU25_15570; fumarate hydratase, class II: fumC (EUU25_02860).
(6) Fumarate <=> Succinate. Quinone + Succinate <=> Hydroquinone + Fumarate (R02164, EC 1.3.5.1). Catalysed by succinate dehydrogenase flavoprotein subunit: EUU25_04735; succinate dehydrogenase iron-sulfur subunit: EUU25_12470; succinate dehydrogenase cytochrome b subunit: sdhC (EUU25_04745); succinate dehydrogenase membrane anchor subunit: sdhD (EUU25_04740).
(7) Succinate <=> Succinyl-CoA. ATP + Succinate + CoA <=> ADP + Orthophosphate + Succinyl-CoA (R00405, EC 6.2.1.5). Catalysed by succinyl-CoA synthetase alpha subunit: sucD (EUU25_12495); succinyl-CoA synthetase beta subunit: EUU25_11805.
(8) Succinyl-CoA <=> 2-Oxoglutarate. 2 Reduced ferredoxin + Succinyl-CoA + CO2 + 2 H+ <=> 2 Oxidized ferredoxin + 2-Oxoglutarate + CoA (R01197, EC 1.2.7.11, 1.2.7.3). Catalysed by 2-oxoglutarate/2-oxoacid ferredoxin oxidoreductase subunit alpha: EUU25_05570; 2-oxoglutarate/2-oxoacid ferredoxin oxidoreductase subunit beta: EUU25_05565.
(9) 2-Oxoglutarate <=> Isocitrate. Isocitrate + NADP+ <=> 2-Oxoglutarate + CO2 + NADPH + H+ (R00267, EC 1.1.1.42). Catalysed by isocitrate dehydrogenase: EUU25_05695.
(10) Isocitrate <=> cis-Aconitate. Isocitrate <=> cis-Aconitate + H2O (R01900, EC 4.2.1.3). Catalysed by aconitate hydratase: acnA (EUU25_02775).
(11) cis-Aconitate <=> Citrate. Citrate <=> cis-Aconitate + H2O (R01325, EC 4.2.1.3). Catalysed by aconitate hydratase: acnA.
(12) Citrate <=> (3S)-Citryl-CoA. Reaction R01322.
(13) (3S)-Citryl-CoA <=> Oxaloacetate + Acetyl-CoA. Reaction R00354.

Ethylmalonyl pathway (module M00373, partly present)
(1) Acetyl-CoA <=> Acetoacetyl-CoA. 2 Acetyl-CoA <=> CoA + Acetoacetyl-CoA (R00238, EC 2.3.1.16, 2.3.1.9). Catalysed by acetyl-CoA C-acetyltransferase: EUU25_02520, EUU25_06495, EUU25_08400, EUU25_08570, EUU25_11490, EUU25_11515, EUU25_14950, EUU25_15710.
(2) Acetoacetyl-CoA <=> (R)-3-Hydroxybutanoyl-CoA. (R)-3-Hydroxybutanoyl-CoA + NADP+ <=> Acetoacetyl-CoA + NADPH + H+ (R01977, EC 1.1.1.36). Catalysed by acetoacetyl-CoA reductase: phbB (EUU25_09670).
(3) (R)-3-Hydroxybutanoyl-CoA <=> Crotonoyl-CoA. Reaction R03027.
(4) Crotonoyl-CoA <=> (2S)-Ethylmalonyl-CoA. Reaction R09291.
(5) (2S)-Ethylmalonyl-CoA <=> (2R)-Ethylmalonyl-CoA (R09979, EC 5.1.99.1). Catalysed by methylmalonyl-CoA/ethylmalonyl-CoA epimerase: mce (EUU25_03970).
(6) (2R)-Ethylmalonyl-CoA <=> (2S)-Methylsuccinyl-CoA. Reaction R09292.
(7) (2S)-Methylsuccinyl-CoA <=> 2-Methylfumaryl-CoA. (2S)-Methylsuccinyl-CoA + Electron-transferring flavoprotein <=> 2-Methylfumaryl-CoA + Reduced electron-transferring flavoprotein (R09293, EC 1.3.8.12). Catalysed by (2S)-methylsuccinyl-CoA dehydrogenase: EUU25_06490.
(8) 2-Methylfumaryl-CoA <=> L-erythro-3-Methylmalyl-CoA. Reaction R05076.
(9) L-erythro-3-Methylmalyl-CoA <=> Propanoyl-CoA + Glyoxylate. Reaction R00934.
(10) Glyoxylate <=> L-Malyl-CoA. Reaction R00473.
(11) L-Malyl-CoA <=> (S)-Malate. L-Malyl-CoA + H2O <=> (S)-Malate + CoA (R10612, EC 3.1.2.30). Catalysed by (3S)-malyl-CoA thioesterase: EUU25_05605.
(12) From the product of step 9: Propanoyl-CoA <=> (S)-Methylmalonyl-CoA. ATP + Propanoyl-CoA + HCO3- <=> ADP + Orthophosphate + (S)-Methylmalonyl-CoA (R01859, EC 6.4.1.3). Catalysed by propionyl-CoA carboxylase alpha subunit: EUU25_03945; propionyl-CoA carboxylase beta subunit: EUU25_03980.
(13) (S)-Methylmalonyl-CoA <=> (R)-Methylmalonyl-CoA. (R)-Methylmalonyl-CoA <=> (S)-Methylmalonyl-CoA (R02765, EC 5.1.99.1). Catalysed by methylmalonyl-CoA/ethylmalonyl-CoA epimerase: mce.
(14) (R)-Methylmalonyl-CoA <=> Succinyl-CoA (R00833, EC 5.4.99.2). Catalysed by methylmalonyl-CoA mutase: EUU25_03960.

Assimilatory sulfate reduction, sulfate => H2S (module M00176, partly present)
(1) Sulfate <=> Adenylyl sulfate. ATP + Sulfate <=> Diphosphate + Adenylyl sulfate (R00529, EC 2.7.7.4). Catalysed by bifunctional enzyme CysN/CysC: cysN (EUU25_13600); sulfate adenylyltransferase subunit 2: cysD (EUU25_13605).
(2) Adenylyl sulfate <=> 3'-Phosphoadenylyl sulfate. ATP + Adenylyl sulfate <=> ADP + 3'-Phosphoadenylyl sulfate (R00509, EC 2.7.1.25). Catalysed by bifunctional enzyme CysN/CysC: cysN.
(3) 3'-Phosphoadenylyl sulfate <=> Sulfite. Thioredoxin + 3'-Phosphoadenylyl sulfate <=> Thioredoxin disulfide + Sulfite + Adenosine 3',5'-bisphosphate (R02021, EC 1.8.4.8). Catalysed by phosphoadenosine phosphosulfate reductase: EUU25_01550.
(4) Sulfite <=> Hydrogen sulfide. Hydrogen sulfide + 3 NADP+ + 3 H2O <=> Sulfite + 3 NADPH + 3 H+ (R00858, EC 1.8.1.2). Catalysed by sulfite reductase (NADPH) hemoprotein beta-component: EUU25_01560.

Nicotinate degradation, nicotinate => fumarate (module M00622, partly present)
(1) Nicotinate <=> 6-Hydroxynicotinate. Reaction R09473.
(2) 6-Hydroxynicotinate <=> 2,5-Dihydroxypyridine. Reaction R08764.
(3) 2,5-Dihydroxypyridine <=> N-Formylmaleamic acid. 2,5-Dihydroxypyridine + Oxygen <=> N-Formylmaleamic acid (R09125, EC 1.13.11.9). Catalysed by 2,5-dihydroxypyridine 5,6-dioxygenase: ndpE (EUU25_06890).
(4) N-Formylmaleamic acid <=> Maleamate. N-Formylmaleamic acid + H2O <=> Maleamate + Formate (R09126, EC 3.5.1.106). Catalysed by N-formylmaleamate deformylase: ndpF (EUU25_06895).
(5) Maleamate <=> Maleic acid. Maleic acid + Ammonia <=> Maleamate + H2O (R03540, EC 3.5.1.107). Catalysed by maleamate amidohydrolase: EUU25_14045.
(6) Maleic acid <=> Fumarate (R01087, EC 5.2.1.1). Catalysed by maleate isomerase: ndpH (EUU25_06900).

Dissimilatory nitrate reduction, nitrate => ammonia (module M00530, partly present)
(1) Nitrate <=> Nitrite. Nitrite + Acceptor + H2O <=> Nitrate + Reduced acceptor (R00798, EC 1.7.99.-). Catalysed by nitrate reductase / nitrite oxidoreductase, alpha subunit: EUU25_09135; nitrate reductase / nitrite oxidoreductase, beta subunit: narH (EUU25_09130); nitrate reductase gamma subunit: narI (EUU25_09120). Alternatively: Nitrate + Hydroquinone <=> Nitrite + Quinone + H2O (R09497, EC 1.7.5.1). Catalysed by nitrate reductase / nitrite oxidoreductase, alpha subunit: EUU25_09135; nitrate reductase / nitrite oxidoreductase, beta subunit: narH; nitrate reductase gamma subunit: narI.
(2) Nitrite <=> Ammonia. Reaction R00787 or R05712.

Further reactions
Acetyl-CoA <=> Malonyl-CoA. ATP + Acetyl-CoA + HCO3- <=> ADP + Orthophosphate + Malonyl-CoA (R00742, EC 6.4.1.2). Catalysed by acetyl-CoA carboxylase, biotin carboxylase subunit: accC (EUU25_15080); acetyl-CoA carboxylase carboxyl transferase subunit alpha: EUU25_07655; acetyl-CoA carboxylase carboxyl transferase subunit beta: EUU25_03535; acetyl-CoA carboxylase biotin carboxyl carrier protein: accB (EUU25_15085).
3-Hydroxypropionyl-CoA <=> Propenoyl-CoA. 3-Hydroxypropionyl-CoA <=> Propenoyl-CoA + H2O (R03045, EC 4.2.1.17). Catalysed by enoyl-CoA hydratase: EUU25_01235; 3-hydroxyacyl-CoA dehydrogenase / enoyl-CoA hydratase / 3-hydroxybutyryl-CoA epimerase: EUU25_02525.
2-Methylfumaryl-CoA <=> 3-Methylfumaryl-CoA (R09283, EC 5.4.1.3). Catalysed by 2-methylfumaryl-CoA isomerase: EUU25_06500.
3-Methylfumaryl-CoA <=> (3S)-Citramalyl-CoA. 3-Methylfumaryl-CoA + H2O <=> (3S)-Citramalyl-CoA (R09282, EC 4.2.1.153). Catalysed by 3-methylfumaryl-CoA hydratase: EUU25_00770, EUU25_06485.
Crotonoyl-CoA <=> (S)-3-Hydroxybutanoyl-CoA. (S)-3-Hydroxybutanoyl-CoA <=> Crotonoyl-CoA + H2O (R03026, EC 4.2.1.17). Catalysed by enoyl-CoA hydratase: EUU25_01235; 3-hydroxyacyl-CoA dehydrogenase / enoyl-CoA hydratase / 3-hydroxybutyryl-CoA epimerase: EUU25_02525.
(S)-3-Hydroxybutanoyl-CoA <=> Acetoacetyl-CoA. (S)-3-Hydroxybutanoyl-CoA + NAD+ <=> Acetoacetyl-CoA + NADH + H+ (R01975, EC 1.1.1.35). Catalysed by 3-hydroxyacyl-CoA dehydrogenase / enoyl-CoA hydratase / 3-hydroxybutyryl-CoA epimerase: EUU25_02525; 3-hydroxyacyl-CoA dehydrogenase: EUU25_08520, EUU25_14090.
2-Hydroxymuconate semialdehyde <=> 2-Hydroxymuconate. 2-Hydroxymuconate semialdehyde + NAD+ + H2O <=> 2-Hydroxymuconate + NADH + H+ (R02762, EC 1.2.1.85). Catalysed by aminomuconate-semialdehyde/2-hydroxymuconate-6-semialdehyde dehydrogenase: EUU25_08790.
2-Hydroxy-5-methyl-cis,cis-muconic semialdehyde <=> 2-Hydroxy-5-methyl-cis,cis-muconate. 2-Hydroxy-5-methyl-cis,cis-muconic semialdehyde + NAD+ + H2O <=> 2-Hydroxy-5-methyl-cis,cis-muconate + NADH + H+ (R05353, EC 1.2.1.85). Catalysed by aminomuconate-semialdehyde/2-hydroxymuconate-6-semialdehyde dehydrogenase: EUU25_08790.
Oxaloacetate + Acetyl-CoA <=> Citrate. Citrate + CoA <=> Acetyl-CoA + H2O + Oxaloacetate (R00351, EC 2.3.3.1). Catalysed by citrate synthase: EUU25_04235, EUU25_10530.
Isocitrate <=> Oxalosuccinate. Isocitrate + NADP+ <=> Oxalosuccinate + NADPH + H+ (R01899, EC 1.1.1.42). Catalysed by isocitrate dehydrogenase: EUU25_05695.
Oxalosuccinate <=> 2-Oxoglutarate. Oxalosuccinate <=> 2-Oxoglutarate + CO2 (R00268, EC 1.1.1.42). Catalysed by isocitrate dehydrogenase: EUU25_05695.
2-Oxoglutarate <=> L-Glutamate. L-Glutamate + NADP+ + H2O <=> 2-Oxoglutarate + Ammonia + NADPH + H+ (R00248, EC 1.4.1.13). Catalysed by glutamate synthase (NADPH) large chain: gltB (EUU25_14015); glutamate synthase (NADPH) small chain: EUU25_14025.
5-Oxopentanoate <=> Glutarate. 5-Oxopentanoate + NAD+ + H2O <=> Glutarate + NADH + H+ (R02401, EC 1.2.1.20). Catalysed by succinate-semialdehyde dehydrogenase / glutarate-semialdehyde dehydrogenase: EUU25_00530, EUU25_11280.
Glutaryl-CoA <=> Crotonoyl-CoA. Glutaryl-CoA + Electron-transferring flavoprotein <=> Crotonoyl-CoA + Reduced electron-transferring flavoprotein + CO2 (R02488, EC 1.3.8.6). Catalysed by glutaryl-CoA dehydrogenase: EUU25_16100.
L-Lysine <=> D-Lysine (R00460, EC 5.1.1.10). Catalysed by amino-acid racemase: EUU25_04515.
Glycine <=> L-Serine. 5,10-Methylenetetrahydrofolate + Glycine + H2O <=> Tetrahydrofolate + L-Serine (R00945, EC 2.1.2.1). Catalysed by glycine hydroxymethyltransferase: EUU25_05905.
Hydroxypyruvate <=> D-Glycerate. D-Glycerate + NAD+ <=> Hydroxypyruvate + NADH + H+ (R01388, EC 1.1.1.26). Catalysed by glyoxylate reductase: EUU25_01605.
2-Phospho-D-glycerate <=> Phosphoenolpyruvate. 2-Phospho-D-glycerate <=> Phosphoenolpyruvate + H2O (R00658, EC 4.2.1.11). Catalysed by enolase 1/2/3: EUU25_04935.
trans-Cinnamate <=> cis-3-(3-Carboxyethenyl)-3,5-cyclohexadiene-1,2-diol. trans-Cinnamate + Oxygen + NADH + H+ <=> cis-3-(3-Carboxyethenyl)-3,5-cyclohexadiene-1,2-diol + NAD+ (R06783, EC 1.14.12.19). Catalysed by 3-phenylpropionate/trans-cinnamate dioxygenase ferredoxin reductase component: EUU25_07360, EUU25_08405.
trans-3-Hydroxycinnamate <=> trans-2,3-Dihydroxycinnamate. trans-3-Hydroxycinnamate + Oxygen + NADH + H+ <=> trans-2,3-Dihydroxycinnamate + H2O + NAD+ (R06787, EC 1.14.13.127). Catalysed by 3-(3-hydroxy-phenyl)propionate hydroxylase: EUU25_16145.
4-Methylbenzyl alcohol <=> p-Tolualdehyde. 4-Methylbenzyl alcohol + NAD+ <=> p-Tolualdehyde + NADH + H+ (R05282, EC 1.1.1.90). Catalysed by aryl-alcohol dehydrogenase: EUU25_00845, EUU25_08555.
2-Methylbenzyl alcohol <=> 2-Methylbenzaldehyde. 2-Methylbenzyl alcohol + NAD+ <=> 2-Methylbenzaldehyde + NADH + H+ (R05348, EC 1.1.1.90). Catalysed by aryl-alcohol dehydrogenase: EUU25_00845, EUU25_08555.
3-Methylbenzyl alcohol <=> 3-Methylbenzaldehyde. 3-Methylbenzyl alcohol + NAD+ <=> 3-Methylbenzaldehyde + NADH + H+ (R05347, EC 1.1.1.90). Catalysed by aryl-alcohol dehydrogenase: EUU25_00845, EUU25_08555.
2-(1,2-Epoxy-1,2-dihydrophenyl)acetyl-CoA <=> 2-Oxepin-2(3H)-ylideneacetyl-CoA (R09837, EC 5.3.3.18). Catalysed by 2-(1,2-epoxy-1,2-dihydrophenyl)acetyl-CoA isomerase: EUU25_03965, EUU25_08430.
3-Oxo-5,6-dehydrosuberyl-CoA <=> 5-Carboxy-2-pentenoyl-CoA. 3-Oxo-5,6-dehydrosuberyl-CoA + CoA <=> 5-Carboxy-2-pentenoyl-CoA + Acetyl-CoA (R09839, EC 2.3.1.223). Catalysed by 2-(1,2-epoxy-1,2-dihydrophenyl)acetyl-CoA isomerase: EUU25_03965, EUU25_08430.
5-Carboxy-2-pentenoyl-CoA <=> (3S)-3-Hydroxyadipyl-CoA. 5-Carboxy-2-pentenoyl-CoA + H2O <=> (3S)-3-Hydroxyadipyl-CoA (R06942, EC 4.2.1.17). Catalysed by enoyl-CoA hydratase: EUU25_01235; 3-hydroxyacyl-CoA dehydrogenase / enoyl-CoA hydratase / 3-hydroxybutyryl-CoA epimerase: EUU25_02525.
(3S)-3-Hydroxyadipyl-CoA <=> 3-Oxoadipyl-CoA. (3S)-3-Hydroxyadipyl-CoA + NAD+ <=> 3-Oxoadipyl-CoA + NADH + H+ (R06941, EC 1.1.1.157, 1.1.1.35). Catalysed by 3-hydroxybutyryl-CoA dehydrogenase: EUU25_11950; 3-hydroxyacyl-CoA dehydrogenase / enoyl-CoA hydratase / 3-hydroxybutyryl-CoA epimerase: EUU25_02525.
3-Oxoadipyl-CoA <=> Succinyl-CoA. Succinyl-CoA + Acetyl-CoA <=> CoA + 3-Oxoadipyl-CoA (R00829, EC 2.3.1.16, 2.3.1.174). Catalysed by acetyl-CoA acyltransferase: EUU25_08570, EUU25_11515, EUU25_14950; 3-oxoadipyl-CoA thiolase: pcaF (EUU25_00545).
Acetate <=> Acetyl-CoA. ATP + Acetate + CoA <=> AMP + Diphosphate + Acetyl-CoA (R00235, EC 6.2.1.1). Catalysed by acetyl-CoA synthetase: acs (EUU25_02510).
10-Formyltetrahydrofolate <=> 5,10-Methenyltetrahydrofolate. 5,10-Methenyltetrahydrofolate + H2O <=> 10-Formyltetrahydrofolate + H+ (R01655, EC 3.5.4.9). Catalysed by methylenetetrahydrofolate dehydrogenase (NADP+) / methenyltetrahydrofolate cyclohydrolase: folD (EUU25_12820).
5,10-Methenyltetrahydrofolate <=> 5,10-Methylenetetrahydrofolate. 5,10-Methylenetetrahydrofolate + NADP+ <=> 5,10-Methenyltetrahydrofolate + NADPH (R01220, EC 1.5.1.5). Catalysed by methylenetetrahydrofolate dehydrogenase (NADP+) / methenyltetrahydrofolate cyclohydrolase: folD.
5,10-Methylenetetrahydrofolate <=> 5-Methyltetrahydrofolate. 5-Methyltetrahydrofolate + NAD+ <=> 5,10-Methylenetetrahydrofolate + NADH + H+ (R07168, EC 1.5.1.54). Catalysed by methylenetetrahydrofolate reductase (NADH): EUU25_11900.
(R,S)-Nicotine <=> N-Methylmyosmine. Nicotine + 2 Ferricytochrome c <=> N-Methylmyosmine + 2 Ferrocytochrome c + 2 H+ (R11175, EC 1.4.2.2). Catalysed by nicotine dehydrogenase: EUU25_06970.
6-Hydroxy-3-succinoylpyridine <=> 2,5-Dihydroxypyridine + Succinate semialdehyde. 6-Hydroxy-3-succinoylpyridine + 2 NADH + 2 H+ + Oxygen <=> 2,5-Dihydroxypyridine + Succinate semialdehyde + 2 NAD+ + H2O (R09472, EC 1.14.13.163). Catalysed by 6-hydroxy-3-succinoylpyridine 3-monooxygenase: EUU25_06880.
(2R)-3-Sulfolactate <=> 3-Sulfopyruvate. (2R)-3-Sulfolactate + NAD+ <=> 3-Sulfopyruvate + NADH + H+ (R07136, EC 1.1.1.37). Catalysed by malate dehydrogenase: mdh.
L-Aspartate <=> 4-Phospho-L-aspartate. ATP + L-Aspartate <=> ADP + 4-Phospho-L-aspartate (R00480, EC 2.7.2.4). Catalysed by aspartate kinase: EUU25_01085.
4-Phospho-L-aspartate <=> L-Aspartate 4-semialdehyde. L-Aspartate 4-semialdehyde + Orthophosphate + NADP+ <=> 4-Phospho-L-aspartate + NADPH + H+ (R02291, EC 1.2.1.11). Catalysed by aspartate-semialdehyde dehydrogenase: EUU25_05215.
3-Oxopropanoate <=> Acetyl-CoA. 3-Oxopropanoate + CoA + NAD+ <=> Acetyl-CoA + CO2 + NADH + H+ (R00705, EC 1.2.1.18, 1.2.1.27). Catalysed by malonate-semialdehyde dehydrogenase (acetylating) / methylmalonate-semialdehyde dehydrogenase: EUU25_16155.
3-Oxopropanoate <=> Acetyl-CoA. 3-Oxopropanoate + CoA + NADP+ <=> Acetyl-CoA + CO2 + NADPH + H+ (R00706, EC 1.2.1.18). Catalysed by malonate-semialdehyde dehydrogenase (acetylating) / methylmalonate-semialdehyde dehydrogenase: EUU25_16155.
Oxaloacetate <=> Phosphoenolpyruvate. ATP + Oxaloacetate <=> ADP + Phosphoenolpyruvate + CO2 (R00341, EC 4.1.1.49). Catalysed by phosphoenolpyruvate carboxykinase (ATP): EUU25_05640.
3-(Methylthio)propanoyl-CoA <=> 3-(Methylthio)acryloyl-CoA. 3-(Methylthio)propanoyl-CoA + Acceptor <=> 3-(Methylthio)acryloyl-CoA + Reduced acceptor (R11130, EC 1.3.99.41). Catalysed by 3-(methylsulfanyl)propanoyl-CoA dehydrogenase: EUU25_01835, EUU25_03465.
Benzyl alcohol <=> Benzaldehyde. Benzyl alcohol + NAD+ <=> Benzaldehyde + NADH + H+ (R01763, EC 1.1.1.90). Catalysed by aryl-alcohol dehydrogenase: EUU25_00845, EUU25_08555.
Thiosulfate <=> Sulfate. Thiosulfate + 5 H2O + 8 Ferricytochrome c <=> 2 Sulfate + 8 Ferrocytochrome c + 10 H+ (R10151). Catalysed by S-disulfanyl-L-cysteine oxidoreductase SoxD: EUU25_00605.
Salicylate <=> 2,5-Dihydroxybenzoate. Salicylate + NADH + Oxygen + H+ <=> 2,5-Dihydroxybenzoate + NAD+ + H2O (R07709, EC 1.14.13.172). Catalysed by salicylate 5-hydroxylase large subunit: EUU25_00840; salicylate 5-hydroxylase small subunit: EUU25_00835.
Salicylate <=> 2,5-Dihydroxybenzoate. Salicylate + NADPH + Oxygen + H+ <=> 2,5-Dihydroxybenzoate + NADP+ + H2O (R07710, EC 1.14.13.172). Catalysed by salicylate 5-hydroxylase large subunit: EUU25_00840; salicylate 5-hydroxylase small subunit: EUU25_00835.
(Z)-But-2-ene-1,2,3-tricarboxylate <=> (2S,3R)-3-Hydroxybutane-1,2,3-tricarboxylate. (2S,3R)-3-Hydroxybutane-1,2,3-tricarboxylate <=> (Z)-But-2-ene-1,2,3-tricarboxylate + H2O (R04425, EC 4.2.1.99). Catalysed by aconitate hydratase A / 2-methylisocitrate dehydratase: acnA.
Acetaldehyde <=> Acetate. Acetaldehyde + NAD+ + H2O <=> Acetate + NADH + H+ (R00710, EC 1.2.1.3). Catalysed by aldehyde dehydrogenase (NAD+): EUU25_02295.
Glycolate <=> Glyoxylate. Glycolate + NAD+ <=> Glyoxylate + NADH + H+ (R00717, EC 1.1.1.26). Catalysed by glyoxylate reductase: EUU25_01605.
Fumarate + Acetoacetate <=> 4-Fumarylacetoacetate. Acetoacetate + Fumarate <=> 4-Fumarylacetoacetate + H2O (R01364, EC 3.7.1.2). Catalysed by fumarylacetoacetase: fahA (EUU25_08980); fumarylacetoacetate (FAA) hydrolase: EUU25_07055.
(S)-Malate <=> Glyoxylate. (S)-Malate + CoA <=> Acetyl-CoA + H2O + Glyoxylate (R00472, EC 2.3.3.9). Catalysed by malate synthase: EUU25_00350.
Pyruvate <=> Phosphoenolpyruvate. ATP + Pyruvate <=> ADP + Phosphoenolpyruvate (R00200, EC 2.7.1.40). Catalysed by pyruvate kinase: pyk (EUU25_10905).
Pyruvate <=> Acetyl-CoA. Pyruvate + CoA + NAD+ <=> Acetyl-CoA + CO2 + NADH + H+ (R00209, EC 1.2.1.104). Catalysed by pyruvate dehydrogenase E1 component subunit alpha: pdhA (EUU25_04925); pyruvate dehydrogenase E1 component subunit beta: EUU25_04920; pyruvate dehydrogenase E1 component: EUU25_02380; dihydrolipoyl dehydrogenase: lpdA (EUU25_03880), lpdA (EUU25_12510); pyruvate dehydrogenase E2 component (dihydrolipoyllysine-residue acetyltransferase): EUU25_03885.
Succinate semialdehyde <=> Succinate. Succinate semialdehyde + NAD+ + H2O <=> Succinate + NADH + H+ (R00713, EC 1.2.1.16). Catalysed by succinate-semialdehyde dehydrogenase / glutarate-semialdehyde dehydrogenase: EUU25_00530, EUU25_11280.
Succinate semialdehyde <=> Succinate. Succinate semialdehyde + NADP+ + H2O <=> Succinate + NADPH + H+ (R00714, EC 1.2.1.16, 1.2.1.79). Catalysed by succinate-semialdehyde dehydrogenase / glutarate-semialdehyde dehydrogenase: EUU25_00530, EUU25_11280.
(S)-3-Hydroxybutanoyl-CoA <=> Acetoacetyl-CoA. (S)-3-Hydroxybutanoyl-CoA + NADP+ <=> Acetoacetyl-CoA + NADPH + H+ (R01976, EC 1.1.1.157). Catalysed by 3-hydroxybutyryl-CoA dehydrogenase: EUU25_11950.
L-Glutamate <=> L-Glutamine. 2 L-Glutamate + NADP+ <=> L-Glutamine + 2-Oxoglutarate + NADPH + H+ (R00114, EC 1.4.1.13). Catalysed by glutamate synthase (NADPH) large chain: gltB; glutamate synthase (NADPH) small chain: EUU25_14025.
L-Glutamate <=> 2-Oxoglutarate. L-Glutamate + NAD+ + H2O <=> 2-Oxoglutarate + Ammonia + NADH + H+ (R00243, EC 1.4.1.2). Catalysed by glutamate dehydrogenase: EUU25_01750.
2-Oxoglutarate <=> Succinyl-CoA. 2-Oxoglutarate + CoA + NAD+ <=> Succinyl-CoA + CO2 + NADH + H+ (R08549, EC 1.2.1.105). Catalysed by 2-oxoglutarate dehydrogenase E1 component: EUU25_12500; dihydrolipoyl dehydrogenase: lpdA; 2-oxoglutarate dehydrogenase E2 component (dihydrolipoamide succinyltransferase): odhB (EUU25_12505).
